# Metabolic pathways - Burkholderia stabilis (part 1 of 11)
KEGG pathway bstl01100
Organism: Burkholderia stabilis (Prokaryotes > Bacteria > Betaproteobacteria > Burkholderia)
Projected from a reference pathway through KEGG orthologs, so not all of it need apply to this organism.
Class: Pathway map

Fatty acid biosynthesis, elongation (module M00083, complete in this genome):
(1) Acetyl-[acyl-carrier protein] + Malonyl-[acyl-carrier protein] <=> Acetoacetyl-[acp]. Acetyl-[acyl-carrier protein] + Malonyl-[acyl-carrier protein] <=> Acetoacetyl-[acp] + CO2 + Acyl-carrier protein (R04355, EC 2.3.1.179, 2.3.1.41). Catalysed by 3-oxoacyl-[acyl-carrier-protein] synthase I: BBJ41_14940; 3-oxoacyl-[acyl-carrier-protein] synthase II: BBJ41_06515.
(2) Acetoacetyl-[acp] <=> (3R)-3-Hydroxybutanoyl-[acyl-carrier protein]. (3R)-3-Hydroxybutanoyl-[acyl-carrier protein] + NADP+ <=> Acetoacetyl-[acp] + NADPH + H+ (R04533, EC 1.1.1.100). Catalysed by 3-oxoacyl-[acyl-carrier protein] reductase: BBJ41_05000, fabG (BBJ41_06525), BBJ41_14980, fabG (BBJ41_16700), BBJ41_16860, BBJ41_17490, BBJ41_21415, BBJ41_23685, BBJ41_30440, BBJ41_30835, BBJ41_35155, BBJ41_37370, BBJ41_38125.
(3) (3R)-3-Hydroxybutanoyl-[acyl-carrier protein] <=> But-2-enoyl-[acyl-carrier protein]. (3R)-3-Hydroxybutanoyl-[acyl-carrier protein] <=> But-2-enoyl-[acyl-carrier protein] + H2O (R04428, EC 4.2.1.59). Catalysed by 3-hydroxyacyl-[acyl-carrier-protein] dehydratase: BBJ41_01870.
(4) But-2-enoyl-[acyl-carrier protein] <=> Butyryl-[acp]. Butyryl-[acp] + NAD+ <=> But-2-enoyl-[acyl-carrier protein] + NADH + H+ (R04429, EC 1.3.1.9). Catalysed by enoyl-[acyl-carrier protein] reductase / trans-2-enoyl-CoA reductase (NAD+): BBJ41_27130.
(5) Butyryl-[acp] + Malonyl-[acyl-carrier protein] <=> 3-Oxohexanoyl-[acp]. Butyryl-[acp] + Malonyl-[acyl-carrier protein] <=> 3-Oxohexanoyl-[acp] + CO2 + Acyl-carrier protein (R04952, EC 2.3.1.179, 2.3.1.41). Catalysed by 3-oxoacyl-[acyl-carrier-protein] synthase I: BBJ41_14940; 3-oxoacyl-[acyl-carrier-protein] synthase II: BBJ41_06515.
(6) 3-Oxohexanoyl-[acp] <=> (3R)-3-Hydroxyhexanoyl-[acyl-carrier protein]. (3R)-3-Hydroxyhexanoyl-[acyl-carrier protein] + NADP+ <=> 3-Oxohexanoyl-[acp] + NADPH + H+ (R04953, EC 1.1.1.100). Catalysed by 3-oxoacyl-[acyl-carrier protein] reductase: BBJ41_05000, fabG, BBJ41_14980, BBJ41_16860, BBJ41_17490, BBJ41_21415, BBJ41_23685, BBJ41_30440, BBJ41_30835, BBJ41_35155, BBJ41_37370, BBJ41_38125.
(7) (3R)-3-Hydroxyhexanoyl-[acyl-carrier protein] <=> trans-Hex-2-enoyl-[acp]. (3R)-3-Hydroxyhexanoyl-[acyl-carrier protein] <=> trans-Hex-2-enoyl-[acp] + H2O (R04954, EC 4.2.1.59). Catalysed by 3-hydroxyacyl-[acyl-carrier-protein] dehydratase: BBJ41_01870.
(8) trans-Hex-2-enoyl-[acp] <=> Hexanoyl-[acp]. Hexanoyl-[acp] + NAD+ <=> trans-Hex-2-enoyl-[acp] + NADH + H+ (R04955, EC 1.3.1.9). Catalysed by enoyl-[acyl-carrier protein] reductase / trans-2-enoyl-CoA reductase (NAD+): BBJ41_27130.
(9) Hexanoyl-[acp] + Malonyl-[acyl-carrier protein] <=> 3-Oxooctanoyl-[acp]. Hexanoyl-[acp] + Malonyl-[acyl-carrier protein] <=> 3-Oxooctanoyl-[acp] + CO2 + Acyl-carrier protein (R04957, EC 2.3.1.179, 2.3.1.41). Catalysed by 3-oxoacyl-[acyl-carrier-protein] synthase I: BBJ41_14940; 3-oxoacyl-[acyl-carrier-protein] synthase II: BBJ41_06515.
(10) 3-Oxooctanoyl-[acp] <=> (3R)-3-Hydroxyoctanoyl-[acyl-carrier protein]. (3R)-3-Hydroxyoctanoyl-[acyl-carrier protein] + NADP+ <=> 3-Oxooctanoyl-[acp] + NADPH + H+ (R04536, EC 1.1.1.100). Catalysed by 3-oxoacyl-[acyl-carrier protein] reductase: BBJ41_05000, fabG, BBJ41_14980, BBJ41_16860, BBJ41_17490, BBJ41_21415, BBJ41_23685, BBJ41_30440, BBJ41_30835, BBJ41_35155, BBJ41_37370, BBJ41_38125.
(11) (3R)-3-Hydroxyoctanoyl-[acyl-carrier protein] <=> trans-Oct-2-enoyl-[acp]. (3R)-3-Hydroxyoctanoyl-[acyl-carrier protein] <=> trans-Oct-2-enoyl-[acp] + H2O (R04537, EC 4.2.1.59). Catalysed by 3-hydroxyacyl-[acyl-carrier-protein] dehydratase: BBJ41_01870.
(12) trans-Oct-2-enoyl-[acp] <=> Octanoyl-[acp]. Octanoyl-[acp] + NAD+ <=> trans-Oct-2-enoyl-[acp] + NADH + H+ (R04958, EC 1.3.1.9). Catalysed by enoyl-[acyl-carrier protein] reductase / trans-2-enoyl-CoA reductase (NAD+): BBJ41_27130.
(13) Octanoyl-[acp] + Malonyl-[acyl-carrier protein] <=> 3-Oxodecanoyl-[acp]. Octanoyl-[acp] + Malonyl-[acyl-carrier protein] <=> 3-Oxodecanoyl-[acp] + CO2 + Acyl-carrier protein (R04960, EC 2.3.1.179, 2.3.1.41). Catalysed by 3-oxoacyl-[acyl-carrier-protein] synthase I: BBJ41_14940; 3-oxoacyl-[acyl-carrier-protein] synthase II: BBJ41_06515.
(14) 3-Oxodecanoyl-[acp] <=> (3R)-3-Hydroxydecanoyl-[acyl-carrier protein]. (3R)-3-Hydroxydecanoyl-[acyl-carrier protein] + NADP+ <=> 3-Oxodecanoyl-[acp] + NADPH (R04534, EC 1.1.1.100). Catalysed by 3-oxoacyl-[acyl-carrier protein] reductase: BBJ41_05000, fabG, BBJ41_14980, BBJ41_16860, BBJ41_17490, BBJ41_21415, BBJ41_23685, BBJ41_30440, BBJ41_30835, BBJ41_35155, BBJ41_37370, BBJ41_38125.
(15) (3R)-3-Hydroxydecanoyl-[acyl-carrier protein] <=> trans-Dec-2-enoyl-[acp]. (3R)-3-Hydroxydecanoyl-[acyl-carrier protein] <=> trans-Dec-2-enoyl-[acp] + H2O (R04535, EC 4.2.1.59). Catalysed by 3-hydroxyacyl-[acyl-carrier-protein] dehydratase: BBJ41_01870.
(16) trans-Dec-2-enoyl-[acp] <=> Decanoyl-[acp]. Decanoyl-[acp] + NAD+ <=> trans-Dec-2-enoyl-[acp] + NADH + H+ (R04961, EC 1.3.1.9). Catalysed by enoyl-[acyl-carrier protein] reductase / trans-2-enoyl-CoA reductase (NAD+): BBJ41_27130.
(17) Decanoyl-[acp] + Malonyl-[acyl-carrier protein] <=> 3-Oxododecanoyl-[acp]. Decanoyl-[acp] + Malonyl-[acyl-carrier protein] <=> 3-Oxododecanoyl-[acp] + CO2 + Acyl-carrier protein (R04963, EC 2.3.1.179, 2.3.1.41). Catalysed by 3-oxoacyl-[acyl-carrier-protein] synthase I: BBJ41_14940; 3-oxoacyl-[acyl-carrier-protein] synthase II: BBJ41_06515.
(18) 3-Oxododecanoyl-[acp] <=> (3R)-3-Hydroxydodecanoyl-[acyl-carrier protein]. (3R)-3-Hydroxydodecanoyl-[acyl-carrier protein] + NADP+ <=> 3-Oxododecanoyl-[acp] + NADPH + H+ (R04964, EC 1.1.1.100). Catalysed by 3-oxoacyl-[acyl-carrier protein] reductase: BBJ41_05000, fabG, BBJ41_14980, BBJ41_16860, BBJ41_17490, BBJ41_21415, BBJ41_23685, BBJ41_30440, BBJ41_30835, BBJ41_35155, BBJ41_37370, BBJ41_38125.
(19) (3R)-3-Hydroxydodecanoyl-[acyl-carrier protein] <=> trans-Dodec-2-enoyl-[acp]. (3R)-3-Hydroxydodecanoyl-[acyl-carrier protein] <=> trans-Dodec-2-enoyl-[acp] + H2O (R04965, EC 4.2.1.59). Catalysed by 3-hydroxyacyl-[acyl-carrier-protein] dehydratase: BBJ41_01870.
(20) trans-Dodec-2-enoyl-[acp] <=> Dodecanoyl-[acyl-carrier protein]. Dodecanoyl-[acyl-carrier protein] + NAD+ <=> trans-Dodec-2-enoyl-[acp] + NADH + H+ (R04724, EC 1.3.1.9). Catalysed by enoyl-[acyl-carrier protein] reductase / trans-2-enoyl-CoA reductase (NAD+): BBJ41_27130.
(21) Dodecanoyl-[acyl-carrier protein] + Malonyl-[acyl-carrier protein] <=> 3-Oxotetradecanoyl-[acp]. Dodecanoyl-[acyl-carrier protein] + Malonyl-[acyl-carrier protein] <=> 3-Oxotetradecanoyl-[acp] + CO2 + Acyl-carrier protein (R04726, EC 2.3.1.179, 2.3.1.41). Catalysed by 3-oxoacyl-[acyl-carrier-protein] synthase I: BBJ41_14940; 3-oxoacyl-[acyl-carrier-protein] synthase II: BBJ41_06515.
(22) 3-Oxotetradecanoyl-[acp] <=> (3R)-3-Hydroxytetradecanoyl-[acyl-carrier protein]. (3R)-3-Hydroxytetradecanoyl-[acyl-carrier protein] + NADP+ <=> 3-Oxotetradecanoyl-[acp] + NADPH + H+ (R04566, EC 1.1.1.100). Catalysed by 3-oxoacyl-[acyl-carrier protein] reductase: BBJ41_05000, fabG, BBJ41_14980, BBJ41_16860, BBJ41_17490, BBJ41_21415, BBJ41_23685, BBJ41_30440, BBJ41_30835, BBJ41_35155, BBJ41_37370, BBJ41_38125.
(23) (3R)-3-Hydroxytetradecanoyl-[acyl-carrier protein] <=> trans-Tetradec-2-enoyl-[acp]. (3R)-3-Hydroxytetradecanoyl-[acyl-carrier protein] <=> trans-Tetradec-2-enoyl-[acp] + H2O (R04568, EC 4.2.1.59). Catalysed by 3-hydroxyacyl-[acyl-carrier-protein] dehydratase: BBJ41_01870.
(24) trans-Tetradec-2-enoyl-[acp] <=> Tetradecanoyl-[acp]. Tetradecanoyl-[acp] + NAD+ <=> trans-Tetradec-2-enoyl-[acp] + NADH + H+ (R04966, EC 1.3.1.9). Catalysed by enoyl-[acyl-carrier protein] reductase / trans-2-enoyl-CoA reductase (NAD+): BBJ41_27130.
(25) Tetradecanoyl-[acp] + Malonyl-[acyl-carrier protein] <=> 3-Oxohexadecanoyl-[acp]. Tetradecanoyl-[acp] + Malonyl-[acyl-carrier protein] <=> 3-Oxohexadecanoyl-[acp] + CO2 + Acyl-carrier protein (R04968, EC 2.3.1.179, 2.3.1.41). Catalysed by 3-oxoacyl-[acyl-carrier-protein] synthase I: BBJ41_14940; 3-oxoacyl-[acyl-carrier-protein] synthase II: BBJ41_06515.
(26) 3-Oxohexadecanoyl-[acp] <=> (3R)-3-Hydroxypalmitoyl-[acyl-carrier protein]. (3R)-3-Hydroxypalmitoyl-[acyl-carrier protein] + NADP+ <=> 3-Oxohexadecanoyl-[acp] + NADPH + H+ (R04543, EC 1.1.1.100). Catalysed by 3-oxoacyl-[acyl-carrier protein] reductase: BBJ41_05000, fabG, BBJ41_14980, BBJ41_16860, BBJ41_17490, BBJ41_21415, BBJ41_23685, BBJ41_30440, BBJ41_30835, BBJ41_35155, BBJ41_37370, BBJ41_38125.
(27) (3R)-3-Hydroxypalmitoyl-[acyl-carrier protein] <=> trans-Hexadec-2-enoyl-[acp]. (3R)-3-Hydroxypalmitoyl-[acyl-carrier protein] <=> trans-Hexadec-2-enoyl-[acp] + H2O (R04544, EC 4.2.1.59). Catalysed by 3-hydroxyacyl-[acyl-carrier-protein] dehydratase: BBJ41_01870.
(28) trans-Hexadec-2-enoyl-[acp] <=> Hexadecanoyl-[acp]. Hexadecanoyl-[acp] + NAD+ <=> trans-Hexadec-2-enoyl-[acp] + NADH + H+ (R04969, EC 1.3.1.9). Catalysed by enoyl-[acyl-carrier protein] reductase / trans-2-enoyl-CoA reductase (NAD+): BBJ41_27130.

beta-Oxidation (module M00087, complete in this genome):
(1) Palmitoyl-CoA <=> trans-Hexadec-2-enoyl-CoA. Palmitoyl-CoA + FAD <=> trans-Hexadec-2-enoyl-CoA + FADH2 (R01279, EC 1.3.8.7). Catalysed by acyl-CoA dehydrogenase: BBJ41_03720, BBJ41_19735, BBJ41_28480, BBJ41_37940, BBJ41_37975.
(2) trans-Hexadec-2-enoyl-CoA <=> (S)-3-Hydroxyhexadecanoyl-CoA. (S)-3-Hydroxyhexadecanoyl-CoA <=> trans-Hexadec-2-enoyl-CoA + H2O (R04738, EC 4.2.1.17). Catalysed by enoyl-CoA hydratase: BBJ41_12480.
(3) (S)-3-Hydroxyhexadecanoyl-CoA <=> 3-Oxopalmitoyl-CoA. (S)-3-Hydroxyhexadecanoyl-CoA + NAD+ <=> 3-Oxopalmitoyl-CoA + NADH + H+ (R04737, EC 1.1.1.35). Catalysed by 3-hydroxyacyl-CoA dehydrogenase: BBJ41_02420, BBJ41_14245, BBJ41_15175.
(4) 3-Oxopalmitoyl-CoA <=> Tetradecanoyl-CoA + Acetyl-CoA. Tetradecanoyl-CoA + Acetyl-CoA <=> CoA + 3-Oxopalmitoyl-CoA (R03991, EC 2.3.1.16). Catalysed by acetyl-CoA acyltransferase: BBJ41_15180.
(5) Tetradecanoyl-CoA <=> trans-Tetradec-2-enoyl-CoA. Tetradecanoyl-CoA + FAD <=> trans-Tetradec-2-enoyl-CoA + FADH2 (R03990, EC 1.3.8.7). Catalysed by acyl-CoA dehydrogenase: BBJ41_03720, BBJ41_19735, BBJ41_28480, BBJ41_37940, BBJ41_37975.
(6) trans-Tetradec-2-enoyl-CoA <=> (S)-3-Hydroxytetradecanoyl-CoA. (S)-3-Hydroxytetradecanoyl-CoA <=> trans-Tetradec-2-enoyl-CoA + H2O (R04740, EC 4.2.1.17). Catalysed by enoyl-CoA hydratase: BBJ41_12480.
(7) (S)-3-Hydroxytetradecanoyl-CoA <=> 3-Oxotetradecanoyl-CoA. (S)-3-Hydroxytetradecanoyl-CoA + NAD+ <=> 3-Oxotetradecanoyl-CoA + NADH (R04739, EC 1.1.1.35). Catalysed by 3-hydroxyacyl-CoA dehydrogenase: BBJ41_02420, BBJ41_14245, BBJ41_15175.
(8) 3-Oxotetradecanoyl-CoA <=> Lauroyl-CoA + Acetyl-CoA. Lauroyl-CoA + Acetyl-CoA <=> CoA + 3-Oxotetradecanoyl-CoA (R03858, EC 2.3.1.16). Catalysed by acetyl-CoA acyltransferase: BBJ41_15180.
(9) Lauroyl-CoA <=> 2-trans-Dodecenoyl-CoA. Lauroyl-CoA + FAD <=> 2-trans-Dodecenoyl-CoA + FADH2 (R03857, EC 1.3.8.7). Catalysed by acyl-CoA dehydrogenase: BBJ41_03720, BBJ41_19735, BBJ41_28480, BBJ41_37940, BBJ41_37975.
(10) 2-trans-Dodecenoyl-CoA <=> (S)-3-Hydroxydodecanoyl-CoA. (S)-3-Hydroxydodecanoyl-CoA <=> 2-trans-Dodecenoyl-CoA + H2O (R04170, EC 4.2.1.17). Catalysed by enoyl-CoA hydratase: BBJ41_12480.
(11) (S)-3-Hydroxydodecanoyl-CoA <=> 3-Oxododecanoyl-CoA. (S)-3-Hydroxydodecanoyl-CoA + NAD+ <=> 3-Oxododecanoyl-CoA + NADH + H+ (R04741, EC 1.1.1.35). Catalysed by 3-hydroxyacyl-CoA dehydrogenase: BBJ41_02420, BBJ41_14245, BBJ41_15175.
(12) 3-Oxododecanoyl-CoA <=> Decanoyl-CoA + Acetyl-CoA. Decanoyl-CoA + Acetyl-CoA <=> CoA + 3-Oxododecanoyl-CoA (R04742, EC 2.3.1.16). Catalysed by acetyl-CoA acyltransferase: BBJ41_15180.
(13) Decanoyl-CoA <=> trans-Dec-2-enoyl-CoA. Decanoyl-CoA + FAD <=> trans-Dec-2-enoyl-CoA + FADH2 (R04754, EC 1.3.8.7). Catalysed by acyl-CoA dehydrogenase: BBJ41_03720, BBJ41_19735, BBJ41_28480, BBJ41_37940, BBJ41_37975.
(14) trans-Dec-2-enoyl-CoA <=> (S)-Hydroxydecanoyl-CoA. (S)-Hydroxydecanoyl-CoA <=> trans-Dec-2-enoyl-CoA + H2O (R04744, EC 4.2.1.17). Catalysed by enoyl-CoA hydratase: BBJ41_12480.
(15) (S)-Hydroxydecanoyl-CoA <=> 3-Oxodecanoyl-CoA. (S)-Hydroxydecanoyl-CoA + NAD+ <=> 3-Oxodecanoyl-CoA + NADH + H+ (R04743, EC 1.1.1.35). Catalysed by 3-hydroxyacyl-CoA dehydrogenase: BBJ41_02420, BBJ41_14245, BBJ41_15175.
(16) 3-Oxodecanoyl-CoA <=> Octanoyl-CoA + Acetyl-CoA. Octanoyl-CoA + Acetyl-CoA <=> CoA + 3-Oxodecanoyl-CoA (R03778, EC 2.3.1.16). Catalysed by acetyl-CoA acyltransferase: BBJ41_15180.
(17) Octanoyl-CoA <=> trans-Oct-2-enoyl-CoA. Octanoyl-CoA + FAD <=> trans-Oct-2-enoyl-CoA + FADH2 (R03777, EC 1.3.8.7). Catalysed by acyl-CoA dehydrogenase: BBJ41_03720, BBJ41_19735, BBJ41_28480, BBJ41_37940, BBJ41_37975.
(18) trans-Oct-2-enoyl-CoA <=> (S)-3-Hydroxyoctanoyl-CoA. (S)-3-Hydroxyoctanoyl-CoA <=> trans-Oct-2-enoyl-CoA + H2O (R04746, EC 4.2.1.17). Catalysed by enoyl-CoA hydratase: BBJ41_12480.
(19) (S)-3-Hydroxyoctanoyl-CoA <=> 3-Oxooctanoyl-CoA. (S)-3-Hydroxyoctanoyl-CoA + NAD+ <=> 3-Oxooctanoyl-CoA + NADH + H+ (R04745, EC 1.1.1.35). Catalysed by 3-hydroxyacyl-CoA dehydrogenase: BBJ41_02420, BBJ41_14245, BBJ41_15175.
(20) 3-Oxooctanoyl-CoA <=> Hexanoyl-CoA + Acetyl-CoA. Hexanoyl-CoA + Acetyl-CoA <=> CoA + 3-Oxooctanoyl-CoA (R04747, EC 2.3.1.16). Catalysed by acetyl-CoA acyltransferase: BBJ41_15180.
(21) Hexanoyl-CoA <=> trans-Hex-2-enoyl-CoA. Hexanoyl-CoA + FAD <=> trans-Hex-2-enoyl-CoA + FADH2 (R04751, EC 1.3.8.7). Catalysed by acyl-CoA dehydrogenase: BBJ41_03720, BBJ41_19735, BBJ41_28480, BBJ41_37940, BBJ41_37975.
(22) trans-Hex-2-enoyl-CoA <=> (S)-Hydroxyhexanoyl-CoA. (S)-Hydroxyhexanoyl-CoA <=> trans-Hex-2-enoyl-CoA + H2O (R04749, EC 4.2.1.17). Catalysed by enoyl-CoA hydratase: BBJ41_12480.
(23) (S)-Hydroxyhexanoyl-CoA <=> 3-Oxohexanoyl-CoA. (S)-Hydroxyhexanoyl-CoA + NAD+ <=> 3-Oxohexanoyl-CoA + NADH + H+ (R04748, EC 1.1.1.35). Catalysed by 3-hydroxyacyl-CoA dehydrogenase: BBJ41_02420, BBJ41_14245, BBJ41_15175.
(24) 3-Oxohexanoyl-CoA <=> Butanoyl-CoA + Acetyl-CoA. Acetyl-CoA + Butanoyl-CoA <=> CoA + 3-Oxohexanoyl-CoA (R01177, EC 2.3.1.16, 2.3.1.9). Catalysed by acetyl-CoA C-acetyltransferase: BBJ41_02430, BBJ41_03045, BBJ41_03080, BBJ41_14910, BBJ41_19790, BBJ41_21405, BBJ41_21435, BBJ41_34810, BBJ41_35580, BBJ41_38130; acetyl-CoA acyltransferase: BBJ41_15180.
(25) Butanoyl-CoA <=> Crotonoyl-CoA. Butanoyl-CoA + FAD <=> FADH2 + Crotonoyl-CoA (R01175, EC 1.3.8.7). Catalysed by acyl-CoA dehydrogenase: BBJ41_03720, BBJ41_19735, BBJ41_28480, BBJ41_37940, BBJ41_37975.
(26) Crotonoyl-CoA <=> (S)-3-Hydroxybutanoyl-CoA. (S)-3-Hydroxybutanoyl-CoA <=> Crotonoyl-CoA + H2O (R03026, EC 4.2.1.17). Catalysed by enoyl-CoA hydratase: BBJ41_12480.
(27) (S)-3-Hydroxybutanoyl-CoA <=> Acetoacetyl-CoA. (S)-3-Hydroxybutanoyl-CoA + NAD+ <=> Acetoacetyl-CoA + NADH + H+ (R01975, EC 1.1.1.35). Catalysed by 3-hydroxyacyl-CoA dehydrogenase: BBJ41_02420, BBJ41_14245, BBJ41_15175.
(28) Acetoacetyl-CoA <=> Acetyl-CoA. 2 Acetyl-CoA <=> CoA + Acetoacetyl-CoA (R00238, EC 2.3.1.16, 2.3.1.9). Catalysed by acetyl-CoA C-acetyltransferase: BBJ41_02430, BBJ41_03045, BBJ41_03080, BBJ41_14910, BBJ41_19790, BBJ41_21405, BBJ41_21435, BBJ41_34810, BBJ41_35580, BBJ41_38130; acetyl-CoA acyltransferase: BBJ41_15180.

Catechol meta-cleavage, catechol => acetyl-CoA / 4-methylcatechol => propanoyl-CoA (module M00569, complete in this genome):
(1) Catechol <=> 2-Hydroxymuconate semialdehyde. Catechol + Oxygen <=> 2-Hydroxymuconate semialdehyde (R00816, EC 1.13.11.2). Catalysed by catechol 2,3-dioxygenase: BBJ41_10495.
(2) 2-Hydroxymuconate semialdehyde <=> 2-Hydroxymuconate. 2-Hydroxymuconate semialdehyde + NAD+ + H2O <=> 2-Hydroxymuconate + NADH + H+ (R02762, EC 1.2.1.85). Catalysed by aminomuconate-semialdehyde/2-hydroxymuconate-6-semialdehyde dehydrogenase: BBJ41_10505, BBJ41_33975.
(3) 2-Hydroxymuconate <=> gamma-Oxalocrotonate (R03966, EC 5.3.2.6). Catalysed by 4-oxalocrotonate tautomerase: BBJ41_10530, BBJ41_22700, BBJ41_30865, BBJ41_32125.
(4) gamma-Oxalocrotonate <=> 2-Hydroxy-2,4-pentadienoate. gamma-Oxalocrotonate <=> 2-Hydroxy-2,4-pentadienoate + CO2 (R02602, EC 4.1.1.77). Catalysed by 2-oxo-3-hexenedioate decarboxylase: BBJ41_10525, BBJ41_33955.
Alternative to steps 2-4: 2-Hydroxymuconate semialdehyde <=> 2-Hydroxy-2,4-pentadienoate. 2-Hydroxy-2,4-pentadienoate + Formate <=> 2-Hydroxymuconate semialdehyde + H2O (R02604, EC 3.7.1.9). Catalysed by 2-hydroxymuconate-semialdehyde hydrolase: BBJ41_10595.
(5) 2-Hydroxy-2,4-pentadienoate <=> 4-Hydroxy-2-oxopentanoate. 2-Hydroxy-2,4-pentadienoate + H2O <=> 4-Hydroxy-2-oxopentanoate (R02601, EC 4.2.1.80). Catalysed by 2-keto-4-pentenoate hydratase: BBJ41_28495, BBJ41_33970, BBJ41_34080, BBJ41_34135; 2-oxopent-4-enoate/cis-2-oxohex-4-enoate hydratase: BBJ41_10510, BBJ41_21340.
(6) 4-Hydroxy-2-oxopentanoate <=> Pyruvate + Acetaldehyde. Acetaldehyde + Pyruvate <=> 4-Hydroxy-2-oxopentanoate (R00750, EC 4.1.3.39). Catalysed by 4-hydroxy 2-oxovalerate aldolase: BBJ41_33960, BBJ41_34070, BBJ41_34125; 4-hydroxy-2-oxovalerate/4-hydroxy-2-oxohexanoate aldolase: BBJ41_10520, BBJ41_21350.
(7) Acetaldehyde <=> Acetyl-CoA. Acetaldehyde + CoA + NAD+ <=> Acetyl-CoA + NADH + H+ (R00228, EC 1.2.1.10). Catalysed by acetaldehyde dehydrogenase: BBJ41_34075, BBJ41_34130; acetaldehyde/propanal dehydrogenase: BBJ41_10515, BBJ41_21345.
(8) New starting compound: 4-Methylcatechol <=> 2-Hydroxy-5-methyl-cis,cis-muconic semialdehyde. 4-Methylcatechol + Oxygen <=> 2-Hydroxy-5-methyl-cis,cis-muconic semialdehyde (R05295, EC 1.13.11.2). Catalysed by catechol 2,3-dioxygenase: BBJ41_10495.
(9) 2-Hydroxy-5-methyl-cis,cis-muconic semialdehyde <=> 2-Hydroxy-5-methyl-cis,cis-muconate. 2-Hydroxy-5-methyl-cis,cis-muconic semialdehyde + NAD+ + H2O <=> 2-Hydroxy-5-methyl-cis,cis-muconate + NADH + H+ (R05353, EC 1.2.1.85). Catalysed by aminomuconate-semialdehyde/2-hydroxymuconate-6-semialdehyde dehydrogenase: BBJ41_10505, BBJ41_33975.
(10) 2-Hydroxy-5-methyl-cis,cis-muconate <=> 2-Oxo-5-methyl-cis-muconate (R05389, EC 5.3.2.6). Catalysed by 4-oxalocrotonate tautomerase: BBJ41_10530, BBJ41_22700, BBJ41_30865, BBJ41_32125.
(11) 2-Oxo-5-methyl-cis-muconate <=> 2-Hydroxy-cis-hex-2,4-dienoate. 2-Oxo-5-methyl-cis-muconate <=> 2-Hydroxy-cis-hex-2,4-dienoate + CO2 (R05374, EC 4.1.1.77). Catalysed by 2-oxo-3-hexenedioate decarboxylase: BBJ41_10525, BBJ41_33955.
Alternative to steps 9-11: 2-Hydroxy-5-methyl-cis,cis-muconic semialdehyde <=> 2-Hydroxy-cis-hex-2,4-dienoate. 2-Hydroxy-5-methyl-cis,cis-muconic semialdehyde + H2O <=> Formate + 2-Hydroxy-cis-hex-2,4-dienoate (R05865, EC 3.7.1.9). Catalysed by 2-hydroxymuconate-semialdehyde hydrolase: BBJ41_10595.
(12) 2-Hydroxy-cis-hex-2,4-dienoate <=> 4-Hydroxy-2-oxohexanoic acid. 2-Hydroxy-cis-hex-2,4-dienoate + H2O <=> 4-Hydroxy-2-oxohexanoic acid (R05864, EC 4.2.1.132). Catalysed by 2-oxopent-4-enoate/cis-2-oxohex-4-enoate hydratase: BBJ41_10510, BBJ41_21340.
(13) 4-Hydroxy-2-oxohexanoic acid <=> Pyruvate + Propanal. Propanal + Pyruvate <=> 4-Hydroxy-2-oxohexanoic acid (R05298, EC 4.1.3.43). Catalysed by 4-hydroxy-2-oxovalerate/4-hydroxy-2-oxohexanoate aldolase: BBJ41_10520, BBJ41_21350.
(14) Propanal <=> Propanoyl-CoA. Propanal + NAD+ + CoA <=> Propanoyl-CoA + NADH + H+ (R09097, EC 1.2.1.87). Catalysed by acetaldehyde/propanal dehydrogenase: BBJ41_10515, BBJ41_21345.

Citrate cycle (TCA cycle, Krebs cycle) (module M00009, complete in this genome):
(1) Acetyl-CoA + Oxaloacetate <=> Citrate. Citrate + CoA <=> Acetyl-CoA + H2O + Oxaloacetate (R00351, EC 2.3.3.1, 2.3.3.5). Catalysed by citrate synthase: BBJ41_16140, BBJ41_32640; 2-methylcitrate synthase: BBJ41_27355.
(2) Citrate <=> Isocitrate. Citrate <=> cis-Aconitate + H2O (R01325, EC 4.2.1.3). Catalysed by aconitate hydratase: BBJ41_32585; aconitate hydratase 2 / 2-methylisocitrate dehydratase: BBJ41_22770. Then: Isocitrate <=> cis-Aconitate + H2O (R01900, EC 4.2.1.3). Catalysed by aconitate hydratase: BBJ41_32585; aconitate hydratase 2 / 2-methylisocitrate dehydratase: BBJ41_22770. Alternatively: Citrate <=> Isocitrate (R01324, EC 4.2.1.3). Catalysed by aconitate hydratase: BBJ41_32585; aconitate hydratase 2 / 2-methylisocitrate dehydratase: BBJ41_22770.
(3) Isocitrate <=> 2-Oxoglutarate. Isocitrate + NADP+ <=> Oxalosuccinate + NADPH + H+ (R01899, EC 1.1.1.42). Catalysed by isocitrate dehydrogenase: BBJ41_16180, BBJ41_16185. Then: Oxalosuccinate <=> 2-Oxoglutarate + CO2 (R00268, EC 1.1.1.42). Catalysed by isocitrate dehydrogenase: BBJ41_16180, BBJ41_16185. Alternatively: Isocitrate + NADP+ <=> 2-Oxoglutarate + CO2 + NADPH + H+ (R00267, EC 1.1.1.42). Catalysed by isocitrate dehydrogenase: BBJ41_16180, BBJ41_16185.
(4) 2-Oxoglutarate + Enzyme N6-(lipoyl)lysine => [Dihydrolipoyllysine-residue succinyltransferase] S-succinyldihydrolipoyllysine. 2-Oxoglutarate + Thiamin diphosphate <=> 3-Carboxy-1-hydroxypropyl-ThPP + CO2 (R00621, EC 1.2.4.2). Catalysed by 2-oxoglutarate dehydrogenase E1 component: BBJ41_04570, BBJ41_36815. Then: 3-Carboxy-1-hydroxypropyl-ThPP + Enzyme N6-(lipoyl)lysine <=> [Dihydrolipoyllysine-residue succinyltransferase] S-succinyldihydrolipoyllysine + Thiamin diphosphate (R03316, EC 1.2.4.2). Catalysed by 2-oxoglutarate dehydrogenase E1 component: BBJ41_04570, BBJ41_36815. Alternatively: 2-Oxoglutarate + Enzyme N6-(lipoyl)lysine <=> [Dihydrolipoyllysine-residue succinyltransferase] S-succinyldihydrolipoyllysine + CO2 (R01700, EC 1.2.4.2). Catalysed by 2-oxoglutarate dehydrogenase E1 component: BBJ41_04570, BBJ41_36815.
(5) [Dihydrolipoyllysine-residue succinyltransferase] S-succinyldihydrolipoyllysine => Succinyl-CoA + Enzyme N6-(dihydrolipoyl)lysine. Succinyl-CoA + Enzyme N6-(dihydrolipoyl)lysine <=> CoA + [Dihydrolipoyllysine-residue succinyltransferase] S-succinyldihydrolipoyllysine (R02570, EC 2.3.1.61). Catalysed by 2-oxoglutarate dehydrogenase E2 component (dihydrolipoamide succinyltransferase): BBJ41_04565.
(6) Enzyme N6-(dihydrolipoyl)lysine <=> Enzyme N6-(lipoyl)lysine. Enzyme N6-(dihydrolipoyl)lysine + NAD+ <=> Enzyme N6-(lipoyl)lysine + NADH + H+ (R07618, EC 1.8.1.4). Catalysed by dihydrolipoyl dehydrogenase: BBJ41_00365, BBJ41_04560, BBJ41_05910.
(7) Succinyl-CoA <=> Succinate. ATP + Succinate + CoA <=> ADP + Orthophosphate + Succinyl-CoA (R00405, EC 6.2.1.5). Catalysed by succinyl-CoA synthetase alpha subunit: BBJ41_15545; succinyl-CoA synthetase beta subunit: BBJ41_15540. Alternatively: Succinyl-CoA + Acetate <=> Acetyl-CoA + Succinate (R10343, EC 2.8.3.18). Catalysed by succinyl-CoA:acetate CoA-transferase: BBJ41_19240.
(8) Succinate <=> Fumarate. Quinone + Succinate <=> Hydroquinone + Fumarate (R02164, EC 1.3.5.1). Catalysed by succinate dehydrogenase flavoprotein subunit: BBJ41_32625; succinate dehydrogenase iron-sulfur subunit: BBJ41_32630; succinate dehydrogenase cytochrome b subunit: BBJ41_32615; succinate dehydrogenase membrane anchor subunit: BBJ41_32620.
(9) Fumarate <=> (S)-Malate. (S)-Malate <=> Fumarate + H2O (R01082, EC 4.2.1.2). Catalysed by fumarate hydratase, class I: BBJ41_18010; fumarate hydratase, class II: BBJ41_06695.
(10) (S)-Malate <=> Oxaloacetate. (S)-Malate + NAD+ <=> Oxaloacetate + NADH + H+ (R00342, EC 1.1.1.37). Catalysed by malate dehydrogenase: BBJ41_32605. Alternatively: (S)-Malate + Quinone <=> Oxaloacetate + Hydroquinone (R00361, EC 1.1.5.4). Catalysed by malate dehydrogenase (quinone): BBJ41_28755.

Tetrahydrofolate biosynthesis, GTP => THF (module M00126, complete in this genome):
(1) GTP <=> Formamidopyrimidine nucleoside triphosphate. GTP + H2O <=> Formamidopyrimidine nucleoside triphosphate (R00428, EC 3.5.4.16). Catalysed by GTP cyclohydrolase IA: BBJ41_28255; GTP cyclohydrolase IB: BBJ41_26630, BBJ41_32265.
(2) Formamidopyrimidine nucleoside triphosphate <=> 2,5-Diaminopyrimidine nucleoside triphosphate. Formamidopyrimidine nucleoside triphosphate + H2O <=> 2,5-Diaminopyrimidine nucleoside triphosphate + Formate (R05046, EC 3.5.4.16). Catalysed by GTP cyclohydrolase IA: BBJ41_28255; GTP cyclohydrolase IB: BBJ41_26630, BBJ41_32265.
(3) 2,5-Diaminopyrimidine nucleoside triphosphate <=> 2,5-Diamino-6-(5'-triphosphoryl-3',4'-trihydroxy-2'-oxopentyl)-amino-4-oxopyrimidine (R05048, EC 3.5.4.16). Catalysed by GTP cyclohydrolase IA: BBJ41_28255; GTP cyclohydrolase IB: BBJ41_26630, BBJ41_32265.
(4) 2,5-Diamino-6-(5'-triphosphoryl-3',4'-trihydroxy-2'-oxopentyl)-amino-4-oxopyrimidine <=> 7,8-Dihydroneopterin 3'-triphosphate. 7,8-Dihydroneopterin 3'-triphosphate + H2O <=> 2,5-Diamino-6-(5'-triphosphoryl-3',4'-trihydroxy-2'-oxopentyl)-amino-4-oxopyrimidine (R04639, EC 3.5.4.16). Catalysed by GTP cyclohydrolase IA: BBJ41_28255; GTP cyclohydrolase IB: BBJ41_26630, BBJ41_32265.
(5) 7,8-Dihydroneopterin 3'-triphosphate <=> Dihydroneopterin phosphate. 7,8-Dihydroneopterin 3'-triphosphate + H2O <=> Dihydroneopterin phosphate + Diphosphate (R04638, EC 3.6.1.67). Catalysed by dihydroneopterin triphosphate diphosphatase: BBJ41_15155.
(6) Dihydroneopterin phosphate <=> 7,8-Dihydroneopterin. Reaction R04621. No gene is listed for this step.
Alternative to steps 5-6: 7,8-Dihydroneopterin 3'-triphosphate <=> 7,8-Dihydroneopterin. 7,8-Dihydroneopterin 3'-triphosphate + 3 H2O <=> 7,8-Dihydroneopterin + 3 Orthophosphate (R04620, EC 3.1.3.1). Catalysed by alkaline phosphatase: BBJ41_29245, BBJ41_29250.
(7) 7,8-Dihydroneopterin <=> 6-(Hydroxymethyl)-7,8-dihydropterin. 7,8-Dihydroneopterin <=> Glycolaldehyde + 6-(Hydroxymethyl)-7,8-dihydropterin (R03504, EC 4.1.2.25). Catalysed by 7,8-dihydroneopterin aldolase/epimerase/oxygenase: BBJ41_13710, BBJ41_25825.
(8) 6-(Hydroxymethyl)-7,8-dihydropterin <=> 6-Hydroxymethyl-7,8-dihydropterin diphosphate. ATP + 6-(Hydroxymethyl)-7,8-dihydropterin <=> AMP + 6-Hydroxymethyl-7,8-dihydropterin diphosphate (R03503, EC 2.7.6.3). Catalysed by 2-amino-4-hydroxy-6-hydroxymethyldihydropteridine diphosphokinase: BBJ41_08470.
(9) From the product of step 7: 6-(Hydroxymethyl)-7,8-dihydropterin <=> Dihydropteroate. 6-(Hydroxymethyl)-7,8-dihydropterin + 4-Aminobenzoate <=> Dihydropteroate + H2O (R03066, EC 2.5.1.15). Catalysed by dihydropteroate synthase: BBJ41_05620.
(10) From the product of step 8: 6-Hydroxymethyl-7,8-dihydropterin diphosphate <=> Dihydropteroate. 6-Hydroxymethyl-7,8-dihydropterin diphosphate + 4-Aminobenzoate <=> Diphosphate + Dihydropteroate (R03067, EC 2.5.1.15). Catalysed by dihydropteroate synthase: BBJ41_05620.
(11) Dihydropteroate <=> Dihydrofolate. ATP + Dihydropteroate + L-Glutamate <=> ADP + Orthophosphate + Dihydrofolate (R02237, EC 6.3.2.12, 6.3.2.17). Catalysed by dihydrofolate synthase / folylpolyglutamate synthase: BBJ41_18270.
(12) Dihydrofolate <=> Tetrahydrofolate. Tetrahydrofolate + NAD+ <=> Dihydrofolate + NADH + H+ (R00936, EC 1.5.1.3). Catalysed by dihydrofolate reductase: BBJ41_06730. Alternatively: Tetrahydrofolate + NADP+ <=> Dihydrofolate + NADPH + H+ (R00939, EC 1.5.1.3). Catalysed by dihydrofolate reductase: BBJ41_06730.

De novo purine biosynthesis, PRPP + glutamine => IMP (module M00048, complete in this genome):
(1) 5-Phospho-alpha-D-ribose 1-diphosphate + L-Glutamine <=> 5-Phosphoribosylamine. 5-Phosphoribosylamine + Diphosphate + L-Glutamate <=> L-Glutamine + 5-Phospho-alpha-D-ribose 1-diphosphate + H2O (R01072, EC 2.4.2.14). Catalysed by amidophosphoribosyltransferase: BBJ41_18285.
(2) 5-Phosphoribosylamine <=> 5'-Phosphoribosylglycinamide. ATP + 5-Phosphoribosylamine + Glycine <=> ADP + Orthophosphate + 5'-Phosphoribosylglycinamide (R04144, EC 6.3.4.13). Catalysed by phosphoribosylamine---glycine ligase: BBJ41_17475.
(3) 5'-Phosphoribosylglycinamide <=> 5'-Phosphoribosyl-N-formylglycinamide. 10-Formyltetrahydrofolate + 5'-Phosphoribosylglycinamide <=> Tetrahydrofolate + 5'-Phosphoribosyl-N-formylglycinamide (R04325, EC 2.1.2.2). Catalysed by phosphoribosylglycinamide formyltransferase 1: BBJ41_16250. Alternatively: Formate + ATP + 5'-Phosphoribosylglycinamide <=> ADP + Orthophosphate + 5'-Phosphoribosyl-N-formylglycinamide (R06974, EC 6.3.1.21). Catalysed by phosphoribosylglycinamide formyltransferase 2: BBJ41_17350.
(4) 5'-Phosphoribosyl-N-formylglycinamide <=> 2-(Formamido)-N1-(5'-phosphoribosyl)acetamidine. ATP + 5'-Phosphoribosyl-N-formylglycinamide + L-Glutamine + H2O <=> ADP + Orthophosphate + 2-(Formamido)-N1-(5'-phosphoribosyl)acetamidine + L-Glutamate (R04463, EC 6.3.5.3). Catalysed by phosphoribosylformylglycinamidine synthase: BBJ41_02380.
(5) 2-(Formamido)-N1-(5'-phosphoribosyl)acetamidine <=> Aminoimidazole ribotide. ATP + 2-(Formamido)-N1-(5'-phosphoribosyl)acetamidine <=> ADP + Orthophosphate + Aminoimidazole ribotide (R04208, EC 6.3.3.1). Catalysed by phosphoribosylformylglycinamidine cyclo-ligase: BBJ41_08450.
